One subsystem of KBase model GCF_000015565.1, a genome-scale metabolic model of Verminephrobacter eiseniae EF01-2: 47 reactions and 260 genes.
The model file names no subsystems; reactions are grouped by the subsystem or pathway that their identifiers have in BiGG, VMH, KEGG or MetaCyc, so a group may be only a fragment of its pathway.

1. ornithine transport via ABC system, EC 3.6.3.21
   H2O [cytosol] + ATP [cytosol] + Ornithine [extracellular space] -> ADP [cytosol] + Phosphate [cytosol] + Ornithine [cytosol] + H+ [cytosol]
   Genes: VEIS_RS01670

2. Cob(1)alamin transport via ABC system, EC 3.6.3.33
   H2O [cytosol] + ATP [cytosol] + Cbl [extracellular space] -> ADP [cytosol] + Phosphate [cytosol] + H+ [cytosol] + Cbl [cytosol]
   Genes: VEIS_RS23125 and VEIS_RS23120 and VEIS_RS22960

3. D-glucosamine transport via PEP:Pyr PTS
   Phosphoenolpyruvate [cytosol] + GLUM [extracellular space] <-> Pyruvate [cytosol] + D-Glucosamine phosphate [cytosol]
   Genes: ptsP and ptsP

4. D-fructose transport via PEP:Pyr PTS
   Phosphoenolpyruvate [cytosol] + D-Fructose [extracellular space] <-> Pyruvate [cytosol] + D-fructose-1-phosphate [cytosol]
   Genes: ptsP and ptsP and VEIS_RS06250

5. mannitol transport via PEP:Pyr PTS
   Phosphoenolpyruvate [cytosol] + D-Mannitol [extracellular space] <-> Pyruvate [cytosol] + D-mannitol-1-phosphate [cytosol]
   Genes: ptsP and ptsP

6. maltose transport via PEP:Pyr PTS
   Phosphoenolpyruvate [cytosol] + Maltose [extracellular space] <-> Pyruvate [cytosol] + maltose-6-phosphate [cytosol]
   Genes: VEIS_RS08700 or (ptsP and ptsP)

7. sucrose transport via PEP:Pyr PTS
   Phosphoenolpyruvate [cytosol] + Sucrose [extracellular space] <-> Pyruvate [cytosol] + 6-Phosphosucrose [cytosol]
   Genes: ptsP and ptsP

8. Galactitol transport via PEP:Pyr PTS
   Phosphoenolpyruvate [cytosol] + Dulcose [extracellular space] <-> Pyruvate [cytosol] + Galactitol 1-phosphate [cytosol]
   Genes: ptsP and ptsP and VEIS_RS10835 and VEIS_RS10845

9. N-Acetyl-D-glucosamine transport via PEP:Pyr PTS
   Phosphoenolpyruvate [cytosol] + N-Acetyl-D-glucosamine [extracellular space] <-> Pyruvate [cytosol] + N-Acetyl-D-glucosamine 6-phosphate [cytosol]
   Genes: ptsP and ptsP

10. arbutin transport via PEP:Pyr PTS
   Phosphoenolpyruvate [cytosol] + Ursin [extracellular space] <-> Pyruvate [cytosol] + Arbutin-6P [cytosol]
   Genes: ptsP and ptsP

11. D-sorbitol transport via PEP:Pyr PTS
   Phosphoenolpyruvate [cytosol] + Sorbitol [extracellular space] <-> Pyruvate [cytosol] + Sorbitol 6-phosphate [cytosol]
   Genes: ptsP and ptsP and srlE and srlA and VEIS_RS10825

12. D-mannose transport via PEP:Pyr PTS
   Phosphoenolpyruvate [cytosol] + D-Mannose [extracellular space] <-> Pyruvate [cytosol] + D-mannose-6-phosphate [cytosol]
   Genes: ptsP and ptsP

13. D-glucose transport via PEP:Pyr PTS
   D-Glucose [extracellular space] + Phosphoenolpyruvate [cytosol] <-> Pyruvate [cytosol] + D-glucose-6-phosphate [cytosol]
   Genes: ptsP and ptsP

14. trehalose transport via PEP:Pyr PTS
   Phosphoenolpyruvate [cytosol] + TRHL [extracellular space] <-> Pyruvate [cytosol] + Trehalose 6-phosphate [cytosol]
   Genes: ptsP and ptsP

15. ATP phosphohydrolase (glycerol-3-phosphate-importing), EC 3.6.3.20, 7.6.2.j
   H2O [cytosol] + ATP [cytosol] + Glycerol-3-phosphate [extracellular space] -> ADP [cytosol] + Phosphate [cytosol] + H+ [cytosol] + Glycerol-3-phosphate [cytosol]
   Genes: (VEIS_RS11375 and VEIS_RS11380 and VEIS_RS16730 and VEIS_RS09180) or VEIS_RS11365 or (VEIS_RS11355 and VEIS_RS11370 and VEIS_RS16760)

16. nonpolar-amino-acid-transporting ATPase, EC 3.6.3.22
   H2O [cytosol] + ATP [cytosol] + L-Leucine [extracellular space] -> ADP [cytosol] + Phosphate [cytosol] + H+ [cytosol] + L-Leucine [cytosol]
   Genes: (VEIS_RS09555 and VEIS_RS23350 and VEIS_RS19410 and VEIS_RS22520 and VEIS_RS01560 and VEIS_RS09160 and VEIS_RS09325 and VEIS_RS19730 and VEIS_RS02980 and VEIS_RS08755 and VEIS_RS21615 and VEIS_RS18550 and VEIS_RS00815 and VEIS_RS06635 and VEIS_RS04400 and VEIS_RS01435 and VEIS_RS13250 and VEIS_RS14570 and VEIS_RS13990) or (VEIS_RS09140 and VEIS_RS05140 and VEIS_RS02995 and VEIS_RS19905 and VEIS_RS19845 and VEIS_RS18555 and VEIS_RS01580 and VEIS_RS19430 and VEIS_RS09575 and VEIS_RS19850 and VEIS_RS23370 and VEIS_RS21635 and VEIS_RS01450 and VEIS_RS08220 and VEIS_RS08780 and VEIS_RS08775 and VEIS_RS22500) or (VEIS_RS19420 and VEIS_RS09550 and VEIS_RS13260 and VEIS_RS23360 and VEIS_RS14580 and VEIS_RS21625 and VEIS_RS06645 and VEIS_RS10425 and VEIS_RS22305 and VEIS_RS19825 and VEIS_RS09545 and VEIS_RS22510 and VEIS_RS01570 and VEIS_RS18565 and VEIS_RS09740 and VEIS_RS08765 and VEIS_RS20385 and VEIS_RS19745 and VEIS_RS09150 and VEIS_RS19890) or (VEIS_RS09560 and livG and VEIS_RS04210 and VEIS_RS09315 and VEIS_RS21620 and VEIS_RS04395 and VEIS_RS09320 and VEIS_RS22515 and VEIS_RS14575 and VEIS_RS08760 and VEIS_RS13270 and VEIS_RS18545 and VEIS_RS04390 and VEIS_RS19895 and VEIS_RS01565 and VEIS_RS19415 and VEIS_RS02985 and VEIS_RS01440 and VEIS_RS19725) or (VEIS_RS19885 and VEIS_RS18560 and VEIS_RS22505 and VEIS_RS19425 and VEIS_RS01445 and VEIS_RS01575 and VEIS_RS19740 and VEIS_RS13265 and VEIS_RS09310 and VEIS_RS09745 and VEIS_RS21630 and VEIS_RS14000 and VEIS_RS23365 and VEIS_RS20390 and VEIS_RS06650 and livH and VEIS_RS09550 and VEIS_RS02990 and VEIS_RS04385 and VEIS_RS22755 and VEIS_RS08770 and VEIS_RS19820 and VEIS_RS14585 and VEIS_RS00800 and VEIS_RS19135 and VEIS_RS01635) or (VEIS_RS09565 and VEIS_RS04380)

17. succinate transport via proton symport (2 H)
   Succinate [extracellular space] + 2 H+ [extracellular space] <-> Succinate [cytosol] + 2 H+ [cytosol]
   Genes: VEIS_RS08985

18. ATP phosphohydrolase (polar-amino-acid-importing), EC 3.6.3.21
   H2O [cytosol] + ATP [cytosol] + L-Histidine [extracellular space] -> ADP [cytosol] + Phosphate [cytosol] + H+ [cytosol] + L-Histidine [cytosol]
   Genes: (VEIS_RS01675 and VEIS_RS09415) or VEIS_RS17645 or (VEIS_RS01680 and VEIS_RS09420)

19. ethanesulfonate transport via ABC system
   H2O [cytosol] + ATP [cytosol] + ethanesulfonate [extracellular space] -> ADP [cytosol] + Phosphate [cytosol] + H+ [cytosol] + ethanesulfonate [cytosol]
   Genes: VEIS_RS01910 and VEIS_RS01915 and VEIS_RS04080 and VEIS_RS03755

20. ATP phosphohydrolase (taurine-importing), EC 3.6.3.36, 3.A.1.17.-
   H2O [cytosol] + ATP [cytosol] + Taurine [extracellular space] -> ADP [cytosol] + Phosphate [cytosol] + H+ [cytosol] + Taurine [cytosol]
   Genes: (VEIS_RS04080 and VEIS_RS01915 and VEIS_RS01910 and VEIS_RS03755) or VEIS_RS10400 or (VEIS_RS21805 and VEIS_RS20730) or tauA or (VEIS_RS03740 and VEIS_RS03745 and VEIS_RS20725)

21. spermidine transport via ABC system, EC 3.6.3.31
   H2O [cytosol] + ATP [cytosol] + Spermidine [extracellular space] -> ADP [cytosol] + Phosphate [cytosol] + H+ [cytosol] + Spermidine [cytosol]
   Genes: VEIS_RS15535 and VEIS_RS20895 and VEIS_RS09505 and VEIS_RS16080 and VEIS_RS22705 and VEIS_RS04020 and VEIS_RS04910 and VEIS_RS04025 and VEIS_RS19585 and VEIS_RS23025 and VEIS_RS15520 and VEIS_RS21765 and VEIS_RS16065 and VEIS_RS20900 and VEIS_RS22700 and VEIS_RS22695 and VEIS_RS16075 and VEIS_RS09510 and VEIS_RS23020 and VEIS_RS22690 and VEIS_RS19590 and VEIS_RS20905 and VEIS_RS23030 and VEIS_RS09515 and VEIS_RS03825 and VEIS_RS21770 and VEIS_RS19575 and VEIS_RS15530 and VEIS_RS20890 and VEIS_RS19580 and VEIS_RS03830 and VEIS_RS16070 and VEIS_RS03835

22. ATP phosphohydrolase (polar-amino-acid-importing), EC 3.6.3.21
   H2O [cytosol] + ATP [cytosol] + L-Lysine [extracellular space] -> ADP [cytosol] + Phosphate [cytosol] + L-Lysine [cytosol] + H+ [cytosol]
   Genes: VEIS_RS01670

23. putrescine transport via ABC system, EC 3.6.3.31
   H2O [cytosol] + ATP [cytosol] + Putrescine [extracellular space] -> ADP [cytosol] + Phosphate [cytosol] + H+ [cytosol] + Putrescine [cytosol]
   Genes: VEIS_RS15535 and VEIS_RS20895 and VEIS_RS16080 and VEIS_RS22705 and VEIS_RS09505 and VEIS_RS04020 and VEIS_RS04910 and VEIS_RS04025 and VEIS_RS19585 and VEIS_RS23025 and VEIS_RS15520 and VEIS_RS21765 and VEIS_RS16065 and VEIS_RS20900 and VEIS_RS22700 and VEIS_RS22695 and VEIS_RS16075 and VEIS_RS09510 and VEIS_RS23020 and VEIS_RS22690 and VEIS_RS19590 and VEIS_RS20905 and VEIS_RS09515 and VEIS_RS23030 and VEIS_RS03825 and VEIS_RS21770 and VEIS_RS19575 and VEIS_RS15530 and VEIS_RS20890 and VEIS_RS19580 and VEIS_RS03830 and VEIS_RS16070 and VEIS_RS03835

24. 3-phenylpropionate transport via proton symport, reversible
   H+ [extracellular space] + Phenylpropanoate [extracellular space] <-> H+ [cytosol] + Phenylpropanoate [cytosol]
   Genes: VEIS_RS16320

25. L-arabinose transport via ABC system
   H2O [cytosol] + ATP [cytosol] + L-Arabinose [extracellular space] -> ADP [cytosol] + Phosphate [cytosol] + H+ [cytosol] + L-Arabinose [cytosol]
   Genes: VEIS_RS04660 or VEIS_RS09865 or (VEIS_RS18295 and chvE and chvE) or araG or (mmsB and araH)

26. ATP phosphohydrolase (disaccharide-importing), EC 3.6.3.18
   H2O [cytosol] + ATP [cytosol] + Amylotriose [extracellular space] -> ADP [cytosol] + Phosphate [cytosol] + H+ [cytosol] + Amylotriose [cytosol]
   Genes: VEIS_RS08700 or (VEIS_RS04665 and VEIS_RS09190 and VEIS_RS16765 and VEIS_RS06050 and VEIS_RS16755 and VEIS_RS06055 and VEIS_RS09195 and VEIS_RS21870 and VEIS_RS21855 and VEIS_RS03920)

27. Fumarate transport via proton symport (2 H)
   2 H+ [extracellular space] + Fumarate [extracellular space] <-> 2 H+ [cytosol] + Fumarate [cytosol]
   Genes: VEIS_RS08985

28. ATP phosphohydrolase (polar-amino-acid-importing), EC 3.6.3.21
   H2O [cytosol] + ATP [cytosol] + L-Aspartate [extracellular space] -> ADP [cytosol] + Phosphate [cytosol] + L-Aspartate [cytosol] + H+ [cytosol]
   Genes: VEIS_RS03530 and VEIS_RS16875 and VEIS_RS16870 and VEIS_RS05945 and VEIS_RS05955 and VEIS_RS03850 and VEIS_RS05960 and VEIS_RS05950 and VEIS_RS22945

29. Aspartate transport via proton symport (2 H)
   L-Aspartate [extracellular space] + 2 H+ [extracellular space] <-> L-Aspartate [cytosol] + 2 H+ [cytosol]
   Genes: VEIS_RS08985

30. Maltose-ABC transport, EC 3.6.3.18, 3.6.3.19, 3.A.1.1.-
   H2O [cytosol] + ATP [cytosol] + Maltose [extracellular space] -> ADP [cytosol] + Phosphate [cytosol] + H+ [cytosol] + Maltose [cytosol]
   Genes: VEIS_RS08700 or (VEIS_RS04665 and VEIS_RS06050 and VEIS_RS16755 and VEIS_RS21870) or VEIS_RS04660 or VEIS_RS09865 or (VEIS_RS09190 and VEIS_RS16765 and VEIS_RS06055 and VEIS_RS09195 and VEIS_RS21855 and VEIS_RS03920)

31. acetoacetate transport via proton symport
   H+ [extracellular space] + Acetoacetate [extracellular space] <-> H+ [cytosol] + Acetoacetate [cytosol]
   Genes: VEIS_RS20335

32. Butyrate transport via proton symport, reversible
   H+ [extracellular space] + Butyrate [extracellular space] <-> H+ [cytosol] + Butyrate [cytosol]
   Genes: VEIS_RS20335

33. ATP phosphohydrolase (polar-amino-acid-importing), EC 3.6.3.21
   H2O [cytosol] + ATP [cytosol] + L-Glutamate [extracellular space] -> ADP [cytosol] + Phosphate [cytosol] + L-Glutamate [cytosol] + H+ [cytosol]
   Genes: VEIS_RS03530 and VEIS_RS16875 and VEIS_RS16870 and VEIS_RS05945 and VEIS_RS05955 and VEIS_RS03850 and VEIS_RS05960 and VEIS_RS05950 and VEIS_RS22945

34. Isethionate transport via ABC system
   H2O [cytosol] + ATP [cytosol] + Isethionate [extracellular space] -> ADP [cytosol] + Phosphate [cytosol] + H+ [cytosol] + Isethionate [cytosol]
   Genes: VEIS_RS01910 and VEIS_RS01915 and VEIS_RS04080 and VEIS_RS03755

35. butanesulfonate transport via ABC system
   H2O [cytosol] + ATP [cytosol] + butanesulfonate [extracellular space] -> ADP [cytosol] + Phosphate [cytosol] + H+ [cytosol] + butanesulfonate [cytosol]
   Genes: VEIS_RS04080 and VEIS_RS01915 and VEIS_RS01910 and VEIS_RS03755

36. Glycine betaine transport via ABC system, EC 3.A.1.12.-
   H2O [cytosol] + ATP [cytosol] + BET [extracellular space] -> ADP [cytosol] + Phosphate [cytosol] + H+ [cytosol] + BET [cytosol]
   Genes: (VEIS_RS19665 and VEIS_RS10955) or VEIS_RS15700

37. Malate transport via proton symport (2 H)
   2 H+ [extracellular space] + L-Malate [extracellular space] <-> 2 H+ [cytosol] + L-Malate [cytosol]
   Genes: VEIS_RS08985

38. nonpolar-amino-acid-transporting ATPase, EC 3.6.3.22
   H2O [cytosol] + ATP [cytosol] + L-Proline [extracellular space] -> ADP [cytosol] + Phosphate [cytosol] + H+ [cytosol] + L-Proline [cytosol]
   Genes: (VEIS_RS19665 and VEIS_RS10955) or VEIS_RS15700

39. manganese transport in via proton symport, EC 2.A.55.-.-
   Mn2+ [extracellular space] + H+ [extracellular space] -> Mn2+ [cytosol] + H+ [cytosol]
   Genes: VEIS_RS21295

40. monosaccharide-transporting ATPase, EC 3.6.3.17
   H2O [cytosol] + ATP [cytosol] + D-Ribose [extracellular space] -> ADP [cytosol] + Phosphate [cytosol] + H+ [cytosol] + D-Ribose [cytosol]
   Genes: VEIS_RS04105 and VEIS_RS07470 and VEIS_RS00285 and VEIS_RS07205 and VEIS_RS07195 and VEIS_RS10165 and VEIS_RS07475 and VEIS_RS17410 and VEIS_RS04340 and VEIS_RS13075 and VEIS_RS17415 and VEIS_RS13080 and VEIS_RS10410 and VEIS_RS15995 and VEIS_RS09920 and VEIS_RS05350 and VEIS_RS10420 and VEIS_RS09905 and VEIS_RS09910 and VEIS_RS10160 and VEIS_RS10005 and VEIS_RS10010 and VEIS_RS15915 and VEIS_RS16580 and VEIS_RS10415 and VEIS_RS17150 and VEIS_RS17140 and VEIS_RS04330 and VEIS_RS13215 and VEIS_RS09915 and VEIS_RS07465 and VEIS_RS17420 and VEIS_RS20910 and VEIS_RS04100 and VEIS_RS08180 and VEIS_RS04335 and VEIS_RS13210 and VEIS_RS15920

41. sulfoacetate transport via ABC system
   H2O [cytosol] + ATP [cytosol] + Sulfoacetate [extracellular space] -> ADP [cytosol] + Phosphate [cytosol] + H+ [cytosol] + Sulfoacetate [cytosol]
   Genes: VEIS_RS04080 and VEIS_RS01915 and VEIS_RS01910 and VEIS_RS03755

42. maltohexaose transport via ABC system
   H2O [cytosol] + ATP [cytosol] + Maltohexaose [extracellular space] -> ADP [cytosol] + Phosphate [cytosol] + H+ [cytosol] + Maltohexaose [cytosol]
   Genes: VEIS_RS08700 or VEIS_RS09190 or (VEIS_RS16765 and VEIS_RS06055 and VEIS_RS09195 and VEIS_RS21855 and VEIS_RS03920) or (VEIS_RS04665 and VEIS_RS06050 and VEIS_RS16755 and VEIS_RS21870)

43. nonpolar-amino-acid-transporting ATPase, EC 3.6.3.22
   H2O [cytosol] + ATP [cytosol] + L-Isoleucine [extracellular space] -> ADP [cytosol] + Phosphate [cytosol] + H+ [cytosol] + L-Isoleucine [cytosol]
   Genes: (VEIS_RS09555 and VEIS_RS23350 and VEIS_RS19410 and VEIS_RS22520 and VEIS_RS01560 and VEIS_RS09160 and VEIS_RS09325 and VEIS_RS19730 and VEIS_RS02980 and VEIS_RS08755 and VEIS_RS18550 and VEIS_RS21615 and VEIS_RS00815 and VEIS_RS06635 and VEIS_RS04400 and VEIS_RS01435 and VEIS_RS13250 and VEIS_RS14570 and VEIS_RS13990) or (VEIS_RS09140 and VEIS_RS05140 and VEIS_RS02995 and VEIS_RS19905 and VEIS_RS19845 and VEIS_RS18555 and VEIS_RS01580 and VEIS_RS19430 and VEIS_RS19850 and VEIS_RS09575 and VEIS_RS23370 and VEIS_RS21635 and VEIS_RS01450 and VEIS_RS08220 and VEIS_RS08780 and VEIS_RS08775 and VEIS_RS22500) or (VEIS_RS19420 and VEIS_RS19890 and VEIS_RS09550 and VEIS_RS13260 and VEIS_RS23360 and VEIS_RS14580 and VEIS_RS21625 and VEIS_RS06645 and VEIS_RS10425 and VEIS_RS22305 and VEIS_RS09545 and VEIS_RS22510 and VEIS_RS01570 and VEIS_RS18565 and VEIS_RS09740 and VEIS_RS08765 and VEIS_RS20385 and VEIS_RS19745 and VEIS_RS09150 and VEIS_RS19825) or (VEIS_RS09560 and VEIS_RS21620 and VEIS_RS04210 and livG and VEIS_RS09315 and VEIS_RS14575 and VEIS_RS09320 and VEIS_RS22515 and VEIS_RS04395 and VEIS_RS08760 and VEIS_RS13270 and VEIS_RS04390 and VEIS_RS18545 and VEIS_RS19895 and VEIS_RS01565 and VEIS_RS19415 and VEIS_RS02985 and VEIS_RS01440 and VEIS_RS19725) or (VEIS_RS19885 and VEIS_RS18560 and VEIS_RS22505 and VEIS_RS19425 and VEIS_RS01445 and VEIS_RS13265 and VEIS_RS01575 and VEIS_RS19740 and VEIS_RS09310 and VEIS_RS09745 and VEIS_RS21630 and VEIS_RS14000 and VEIS_RS23365 and VEIS_RS20390 and livH and VEIS_RS06650 and VEIS_RS09550 and VEIS_RS02990 and VEIS_RS04385 and VEIS_RS22755 and VEIS_RS08770 and VEIS_RS19820 and VEIS_RS14585 and VEIS_RS00800 and VEIS_RS19135 and VEIS_RS01635)

44. methanesulfonate transport via ABC system
   H2O [cytosol] + ATP [cytosol] + methanesulfonate [extracellular space] -> ADP [cytosol] + Phosphate [cytosol] + H+ [cytosol] + methanesulfonate [cytosol]
   Genes: VEIS_RS04080 and VEIS_RS01915 and VEIS_RS01910 and VEIS_RS03755

45. ATP phosphohydrolase (polar-amino-acid-importing), EC 3.6.3.21, 7.4.2.1
   H2O [cytosol] + ATP [cytosol] + L-Glutamine [extracellular space] -> ADP [cytosol] + Phosphate [cytosol] + L-Glutamine [cytosol] + H+ [cytosol]
   Genes: VEIS_RS14655 and VEIS_RS06400 and VEIS_RS16865 and VEIS_RS17265 and VEIS_RS07810 and VEIS_RS12665 and VEIS_RS03865 and glnQ and glnP and VEIS_RS07805 and VEIS_RS16880 and VEIS_RS06405 and VEIS_RS14660 and VEIS_RS12670 and VEIS_RS14665 and VEIS_RS16405 and VEIS_RS17260 and glnH

46. nonpolar-amino-acid-transporting ATPase, EC 3.6.3.22
   H2O [cytosol] + ATP [cytosol] + L-Valine [extracellular space] -> ADP [cytosol] + Phosphate [cytosol] + H+ [cytosol] + L-Valine [cytosol]
   Genes: (VEIS_RS04400 and VEIS_RS09555 and VEIS_RS23350 and VEIS_RS19410 and VEIS_RS01560 and VEIS_RS09160 and VEIS_RS09325 and VEIS_RS19730 and VEIS_RS13250 and VEIS_RS02980 and VEIS_RS18550 and VEIS_RS08755 and VEIS_RS00815 and VEIS_RS06635 and VEIS_RS22520 and VEIS_RS01435 and VEIS_RS21615 and VEIS_RS14570 and VEIS_RS13990) or (VEIS_RS09140 and VEIS_RS05140 and VEIS_RS02995 and VEIS_RS19905 and VEIS_RS19845 and VEIS_RS18555 and VEIS_RS01580 and VEIS_RS19430 and VEIS_RS09575 and VEIS_RS19850 and VEIS_RS23370 and VEIS_RS21635 and VEIS_RS01450 and VEIS_RS08220 and VEIS_RS08780 and VEIS_RS08775 and VEIS_RS22500) or (VEIS_RS19420 and VEIS_RS09550 and VEIS_RS19745 and VEIS_RS13260 and VEIS_RS23360 and VEIS_RS14580 and VEIS_RS21625 and VEIS_RS06645 and VEIS_RS10425 and VEIS_RS22305 and VEIS_RS09545 and VEIS_RS22510 and VEIS_RS01570 and VEIS_RS18565 and VEIS_RS09740 and VEIS_RS08765 and VEIS_RS20385 and VEIS_RS19890 and VEIS_RS09150 and VEIS_RS19825) or (VEIS_RS09560 and livG and VEIS_RS04210 and VEIS_RS09315 and VEIS_RS04395 and VEIS_RS09320 and VEIS_RS22515 and VEIS_RS14575 and VEIS_RS08760 and VEIS_RS13270 and VEIS_RS18545 and VEIS_RS04390 and VEIS_RS19895 and VEIS_RS01565 and VEIS_RS19415 and VEIS_RS19725 and VEIS_RS02985 and VEIS_RS01440 and VEIS_RS21620) or (VEIS_RS19885 and VEIS_RS18560 and VEIS_RS22505 and VEIS_RS19425 and VEIS_RS01445 and VEIS_RS01575 and VEIS_RS13265 and VEIS_RS19740 and VEIS_RS09310 and VEIS_RS09745 and VEIS_RS21630 and VEIS_RS14000 and VEIS_RS23365 and VEIS_RS20390 and livH and VEIS_RS06650 and VEIS_RS09550 and VEIS_RS02990 and VEIS_RS04385 and VEIS_RS22755 and VEIS_RS08770 and VEIS_RS19820 and VEIS_RS14585 and VEIS_RS00800 and VEIS_RS19135 and VEIS_RS01635)

47. D-Glucose-ABC transport, EC 7.5.2.-
   H2O [cytosol] + ATP [cytosol] + D-Glucose [extracellular space] -> ADP [cytosol] + Phosphate [cytosol] + D-Glucose [cytosol] + H+ [cytosol]
   Genes: VEIS_RS04660 or VEIS_RS09865

Genes: VEIS_RS01670, VEIS_RS23125, VEIS_RS23120, VEIS_RS22960, ptsP, VEIS_RS06250, VEIS_RS11375, VEIS_RS11380, VEIS_RS16730, VEIS_RS09180, VEIS_RS11365, VEIS_RS11355, VEIS_RS11370, VEIS_RS16760, VEIS_RS09555, VEIS_RS23350, VEIS_RS19410, VEIS_RS22520, VEIS_RS01560, VEIS_RS09160, VEIS_RS09325, VEIS_RS19730, VEIS_RS02980, VEIS_RS08755, VEIS_RS21615, VEIS_RS18550, VEIS_RS00815, VEIS_RS06635, VEIS_RS04400, VEIS_RS01435, VEIS_RS13250, VEIS_RS14570, VEIS_RS13990, VEIS_RS09140, VEIS_RS05140, VEIS_RS02995, VEIS_RS19905, VEIS_RS19845, VEIS_RS18555, VEIS_RS01580, VEIS_RS19430, VEIS_RS09575, VEIS_RS19850, VEIS_RS23370, VEIS_RS21635, VEIS_RS01450, VEIS_RS08220, VEIS_RS08780, VEIS_RS08775, VEIS_RS22500, VEIS_RS19420, VEIS_RS09550, VEIS_RS13260, VEIS_RS23360, VEIS_RS14580, VEIS_RS21625, VEIS_RS06645, VEIS_RS10425, VEIS_RS22305, VEIS_RS19825, VEIS_RS09545, VEIS_RS22510, VEIS_RS01570, VEIS_RS18565, VEIS_RS09740, VEIS_RS08765, VEIS_RS20385, VEIS_RS19745, VEIS_RS09150, VEIS_RS19890, VEIS_RS09560, livG, VEIS_RS04210, VEIS_RS09315, VEIS_RS21620, VEIS_RS04395, VEIS_RS09320, VEIS_RS22515, VEIS_RS14575, VEIS_RS08760, VEIS_RS13270, VEIS_RS18545, VEIS_RS04390, VEIS_RS19895, VEIS_RS01565, VEIS_RS19415, VEIS_RS02985, VEIS_RS01440, VEIS_RS19725, VEIS_RS19885, VEIS_RS18560, VEIS_RS22505, VEIS_RS19425, VEIS_RS01445, VEIS_RS01575, VEIS_RS19740, VEIS_RS13265, VEIS_RS09310, VEIS_RS09745, VEIS_RS21630, VEIS_RS14000, VEIS_RS23365, VEIS_RS20390, VEIS_RS06650, livH, VEIS_RS02990, VEIS_RS04385, VEIS_RS22755, VEIS_RS08770, VEIS_RS19820, VEIS_RS14585, VEIS_RS00800, VEIS_RS19135, VEIS_RS01635, VEIS_RS09565, VEIS_RS04380, VEIS_RS08700, VEIS_RS08985, VEIS_RS01675, VEIS_RS09415, VEIS_RS17645, VEIS_RS01680, VEIS_RS09420, VEIS_RS01910, VEIS_RS01915, VEIS_RS04080, VEIS_RS03755, VEIS_RS10835, VEIS_RS10845, VEIS_RS10400, VEIS_RS21805, VEIS_RS20730, tauA, VEIS_RS03740, VEIS_RS03745, VEIS_RS20725, VEIS_RS15535, VEIS_RS20895, VEIS_RS09505, VEIS_RS16080, VEIS_RS22705, VEIS_RS04020, VEIS_RS04910, VEIS_RS04025, VEIS_RS19585, VEIS_RS23025, VEIS_RS15520, VEIS_RS21765, VEIS_RS16065, VEIS_RS20900, VEIS_RS22700, VEIS_RS22695, VEIS_RS16075, VEIS_RS09510, VEIS_RS23020, VEIS_RS22690, VEIS_RS19590, VEIS_RS20905, VEIS_RS23030, VEIS_RS09515, VEIS_RS03825, VEIS_RS21770, VEIS_RS19575, VEIS_RS15530, VEIS_RS20890, VEIS_RS19580, VEIS_RS03830, VEIS_RS16070, VEIS_RS03835, VEIS_RS16320, VEIS_RS04660, VEIS_RS09865, VEIS_RS18295, chvE, araG, mmsB, araH, VEIS_RS04665, VEIS_RS09190, VEIS_RS16765, VEIS_RS06050, VEIS_RS16755, VEIS_RS06055, VEIS_RS09195, VEIS_RS21870, VEIS_RS21855, VEIS_RS03920, srlE, srlA, VEIS_RS10825, VEIS_RS03530, VEIS_RS16875, VEIS_RS16870, VEIS_RS05945, VEIS_RS05955, VEIS_RS03850, VEIS_RS05960, VEIS_RS05950, VEIS_RS22945, VEIS_RS20335, VEIS_RS19665, VEIS_RS10955, VEIS_RS15700, VEIS_RS21295, VEIS_RS04105, VEIS_RS07470, VEIS_RS00285, VEIS_RS07205, VEIS_RS07195, VEIS_RS10165, VEIS_RS07475, VEIS_RS17410, VEIS_RS04340, VEIS_RS13075, VEIS_RS17415, VEIS_RS13080, VEIS_RS10410, VEIS_RS15995, VEIS_RS09920, VEIS_RS05350, VEIS_RS10420, VEIS_RS09905, VEIS_RS09910, VEIS_RS10160, VEIS_RS10005, VEIS_RS10010, VEIS_RS15915, VEIS_RS16580, VEIS_RS10415, VEIS_RS17150, VEIS_RS17140, VEIS_RS04330, VEIS_RS13215, VEIS_RS09915, VEIS_RS07465, VEIS_RS17420, VEIS_RS20910, VEIS_RS04100, VEIS_RS08180, VEIS_RS04335, VEIS_RS13210, VEIS_RS15920, VEIS_RS14655, VEIS_RS06400, VEIS_RS16865, VEIS_RS17265, VEIS_RS07810, VEIS_RS12665, VEIS_RS03865, glnQ, glnP, VEIS_RS07805, VEIS_RS16880, VEIS_RS06405, VEIS_RS14660, VEIS_RS12670, VEIS_RS14665, VEIS_RS16405, VEIS_RS17260, glnH

Subsystem: Transport, Inner Membrane